One subsystem of AGORA2 Pseudomonas putida H8234, a genome-scale metabolic model of Pseudomonas putida H8234, version 2.01: 11 reactions and 23 genes.
Reactions are grouped by the subsystem they have in other AGORA2 strains.

1. glutamate racemase, EC 5.1.1.3
   D-Glutamate ⇌ L-glutamate  (cytoplasm)
   Genes: 1331671.3.727.peg

2. L-Alanine Transaminase, EC 2.6.1.2
   2-Oxoglutarate + L-alanine ⇌ L-glutamate + Pyruvate  (cytoplasm)

3. Glutamine Synthetase, EC 6.3.1.2
   ATP + L-glutamate + Ammonium → ADP + L-glutamine + H+ + phosphate  (cytoplasm)
   Genes: 1331671.3.3266_18.peg or 1331671.3.3712_18.peg or 1331671.3.5905_18.peg

4. glutaminase, EC 1.4.1.13, 1.4.7.1, 3.5.1.2, 3.5.1.38, 4.3.3.6, 6.3.4.2, 6.3.5.2, 6.3.5.4, 6.3.5.5
   L-glutamine + H2O → L-glutamate + Ammonium  (cytoplasm)
   Genes: 1331671.3.3904.peg

5. glutamate dehydrogenase (NAD), EC 1.4.1.4
   L-glutamate + H2O + NAD+ → 2-Oxoglutarate + H+ + NADH + Ammonium  (cytoplasm)
   Genes: 1331671.3.1494_7.peg

6. 4-aminobutyrate transaminase, EC 2.6.1.19
   4-Aminobutanoate + 2-Oxoglutarate → L-glutamate + Succinic semialdehyde  (cytoplasm)
   Genes: L483_RS00805

7. glutamate dehydrogenase (NADP), EC 1.4.1.4
   L-glutamate + H2O + NADP+ ⇌ 2-Oxoglutarate + H+ + NADPH + Ammonium  (cytoplasm)
   Genes: 1331671.3.666_8.peg

8. L-Glutamate:NADP+ oxidoreductase (transaminating), EC 1.4.1.13
   2 L-glutamate + NADP+ ⇌ 2-Oxoglutarate + L-glutamine + H+ + NADPH  (cytoplasm)
   Genes: L483_RS29965 and (L483_RS17795 or L483_RS16590 or L483_RS29970 or L483_RS02665 or L483_RS20965 or L483_RS18785 or L483_RS16030)

9. glutamate synthase (NADH2), EC 1.4.1.13
   2-Oxoglutarate + L-glutamine + H+ + NADH → 2 L-glutamate + NAD+  (cytoplasm)
   Genes: 1331671.3.3263_1.peg or 1331671.3.3264_4.peg or 1331671.3.3709_1.peg or 1331671.3.3710_4.peg or 1331671.3.5932_2.peg or 1331671.3.5933_1.peg

10. 1-pyrroline-5-carboxylate dehydrogenase, EC 1.5.1.12
   1-Pyrroline-5-carboxylate + 2 H2O + NAD+ → L-glutamate + H+ + NADH  (cytoplasm)
   Genes: L483_RS29320

11. 1-pyrroline-5-carboxylate dehydrogenase, EC 1.5.1.12
   L-Glutamate 5-semialdehyde + H2O + NAD+ → L-glutamate + 2 H+ + NADH  (cytoplasm)
   Genes: L483_RS29320

Genes: L483_RS00805, 1331671.3.3266_18.peg, 1331671.3.3712_18.peg, 1331671.3.5905_18.peg, 1331671.3.1494_7.peg, 1331671.3.666_8.peg, 1331671.3.3904.peg, L483_RS29965, L483_RS17795, L483_RS16590, L483_RS29970, L483_RS02665, L483_RS20965, L483_RS18785, L483_RS16030, 1331671.3.727.peg, 1331671.3.3263_1.peg, 1331671.3.3264_4.peg, 1331671.3.3709_1.peg, 1331671.3.3710_4.peg, 1331671.3.5932_2.peg, 1331671.3.5933_1.peg, L483_RS29320

Subsystem: Glutamate metabolism